C4 photosynthetic carbon assimilation cycle, NAD-ME type in Vreelandella boliviensis LC1
Subsystem of iAL1080 - Vreelandella boliviensis LC1 genome-scale metabolic model (liandut/iAL1080_ModelQCer), a genome-scale metabolic model of Vreelandella boliviensis LC1. It holds 2 reactions.
The model file names no subsystems; reactions are grouped by the subsystem or pathway that their identifiers have in BiGG, VMH, KEGG or MetaCyc, so a group may be only a fragment of its pathway.

Boundary reactions, extracellular space, leaves the system: L-Alanine; L-Aspartate.